One subsystem of Gut microbiome atlas model msp_0237, a genome-scale metabolic model of Roseburia sp. CAG:182 (metagenomic species pangenome msp_0237): 12 reactions.
The model file names no subsystems; reactions are grouped by the subsystem or pathway that their identifiers have in BiGG, VMH, KEGG or MetaCyc, so a group may be only a fragment of its pathway.

1. 2-Acetolactate pyruvate-lyase (carboxylating), EC 2.2.1.6, 4.1.3.18
   2 Pyruvate + H+ → CO2 + ALCTT  (cytosol)

2. 2,3-Dihydroxy-3-methylbutanoate:NADP+ oxidoreductase (isomerizing), EC 1.1.1.86
   NADPH + H+ + ALCTT → NADP + 2,3-Dihydroxy-isovalerate  (cytosol)

3. 2,3-Dihydroxy-3-methylbutanoate hydro-lyase, EC 4.2.1.9
   2,3-Dihydroxy-isovalerate → H2O + 3-Methyl-2-oxobutanoate  (cytosol)

4. (R)-Pantoate:NADP+ 2-oxidoreductase, EC 1.1.1.169
   NADPH + H+ + 2-Dehydropantoate → NADP + Pantoate  (cytosol)

5. ATP:pantothenate 4'-phosphotransferase, EC 2.7.1.33, 2.7.1.34
   ATP + Pantetheine → ADP + Phosphopantetheine  (cytosol)

6. ATP:pantetheine-4'-phosphate adenylyltransferase, EC 2.7.7.3
   ATP + Phosphopantetheine ⇌ PPi + Dephospho-CoA  (cytosol)

7. ATP:dephospho-CoA 3'-phosphotransferase, EC 2.7.1.24
   ATP + Dephospho-CoA → ADP + CoA  (cytosol)

8. ATP:pantothenate 4'-phosphotransferase, EC 2.7.1.33
   ATP + N-Pantothenoylcysteine ⇌ ADP + (R)-4'-Phosphopantothenoyl-L-cysteine  (cytosol)

9. N-[(R)-4'-Phosphopantothenoyl]-L-cysteine carboxy-lyase, EC 4.1.1.36
   H+ + (R)-4'-Phosphopantothenoyl-L-cysteine → CO2 + Phosphopantetheine  (cytosol)

10. CoA:apo-[acyl-carrier-protein] pantetheinephosphotransferase, EC 2.7.8.7
   CoA + apo-ACP → Adenosine 3-5-bisphosphate + ACP  (cytosol)

11. ATP:pantothenate 4'-phosphotransferase, EC 2.7.1.33
   ATP + PAN → ADP + 4-phosphopantothenate  (cytosol)

12. phosphopantothenate-cysteine ligase, EC 6.3.2.5
   CTP + L-Cysteine + 4-phosphopantothenate → PPi + CMP + (R)-4'-Phosphopantothenoyl-L-cysteine  (cytosol)

Subsystem: Pantothenate and CoA biosynthesis